Glycolysis / Gluconeogenesis in Corynebacterium halotolerans YIM 70093 = DSM 44683
Subsystem of Path2Models BMID000000142765, a genome-scale metabolic model of Corynebacterium halotolerans YIM 70093 = DSM 44683. It holds 31 reactions and 32 genes.
The model assigns no subsystems; reactions are grouped by the KEGG pathway of their KEGG reaction, so a group may be only a fragment of its pathway. Arrows are two-way because the pipeline did not curate directions.

1. D-fructose-1,6-bisphosphate D-glyceraldehyde-3-phosphate-lyase (glycerone-phosphate-forming) (MNXR2184_i), EC 4.1.2.13
   D-fructofuranose 1,6-bisphosphate(4-) ⇌ D-glyceraldehyde 3-phosphate + glycerone phosphate  (intracellular)
   Genes: A605_12565
   KEGG R01068, R01070

2. D-glyceraldehyde-3-phosphate:NAD+ oxidoreductase (phosphorylating) (MNXR2549_i), EC 1.2.1.12, 1.2.1.13, 1.2.1.59
   H(+) + NADH(2-) + 3-phosphonato-D-glyceroyl phosphate(4-) ⇌ D-glyceraldehyde 3-phosphate + NAD(+) + phosphate  (intracellular)
   Genes: A605_04695 or A605_07675
   KEGG R01061

3. D-glyceraldehyde-3-phosphate aldose-ketose-isomerase (MNXR5115_i), EC 5.3.1.1
   glycerone phosphate ⇌ D-glyceraldehyde 3-phosphate  (intracellular)
   Genes: A605_07665
   KEGG R01015

4. D-glyceraldehyde-3-phosphate:NADP+ oxidoreductase (phosphorylating) (MNXR2550_i), EC 1.2.1.13, 1.2.1.59
   H(+) + 3-phosphonato-D-glyceroyl phosphate(4-) + NADPH ⇌ NADP(+) + D-glyceraldehyde 3-phosphate + phosphate  (intracellular)
   Genes: A605_04695 or A605_07675
   KEGG R01063

5. (S)-Lactate:NAD+ oxidoreductase (MNXR3215_i), EC 1.1.1.27
   H(+) + NADH(2-) + pyruvate ⇌ (S)-lactate + NAD(+)  (intracellular)
   Genes: A605_13260
   KEGG R00703

6. enzyme N6-(dihydrolipoyl)lysine:NAD+ oxidoreductase (MNXR60456_i), EC 1.8.1.4
   H(+) + NADH(2-) + Enzyme N6-(lipoyl)lysine ⇌ dihydrolipoylprotein + NAD(+)  (intracellular)
   Genes: A605_01885 or A605_03240 or A605_09670 or A605_10020
   KEGG R07618

7. acetyl-CoA:enzyme N6-(dihydrolipoyl)lysine S-acetyltransferase (MNXR15075_i), EC 2.3.1.12
   dihydrolipoylprotein + acetyl-CoA(4-) ⇌ CoA + [Dihydrolipoyllysine-residue acetyltransferase] S-acetyldihydrolipoyllysine  (intracellular)
   Genes: A605_01885 or A605_03240 or A605_10020
   KEGG R02569

8. R03270 (MNXR59470_i), EC 1.2.4.1
   H(+) + [Dihydrolipoyllysine-residue acetyltransferase] S-acetyldihydrolipoyllysine + Thiamine diphosphate ⇌ 2-Hydroxyethyl-ThPP + Enzyme N6-(lipoyl)lysine  (intracellular)
   Genes: A605_10020 or A605_01885 or A605_03240
   KEGG R03270

9. pyruvate:thiamin diphosphate acetaldehydetransferase (decarboxylating) (MNXR59103_i), EC 1.2.4.1, 2.2.1.6, 4.1.1.1
   H(+) + H(+) + pyruvate + Thiamine diphosphate ⇌ CO(2) + 2-Hydroxyethyl-ThPP  (intracellular)
   Genes: A605_10020 or A605_06465 or A605_06470 or A605_01885 or A605_03240
   KEGG R00014

10. GTP:oxaloacetate carboxy-lyase (adding GTP;phosphoenolpyruvate-forming) (MNXR55831_i), EC 4.1.1.32
   H(+) + oxaloacetate + GTP ⇌ CO(2) + GDP(2-) + phosphoenolpyruvate  (intracellular)
   Genes: A605_12990 or A605_07660
   KEGG R00431

11. ITP:oxaloacetate carboxy-lyase (adding ITP; phosphoenolpyruvate-forming) (MNXR57656_i), EC 4.1.1.32, 4.1.1.49
   H(+) + CO(2) + phosphoenolpyruvate + IDP ⇌ ITP(3-) + oxaloacetate  (intracellular)
   Genes: A605_12990 or A605_07660
   KEGG R00726

12. ATP:oxaloacetate carboxy-lyase (transphosphorylating;phosphoenolpyruvate-forming) (MNXR4383_i), EC 4.1.1.49
   CO(2) + ADP + phosphoenolpyruvate ⇌ ATP + oxaloacetate  (intracellular)
   Genes: A605_07660 or A605_12990
   KEGG R00341

13. pyruvate:ferredoxin 2-oxidoreductase (CoA-acetylating) (MNXR56605_i), EC 1.2.7.-, 1.2.7.1
   H(+) + CO(2) + reduced ferredoxin + acetyl-CoA(4-) ⇌ CoA + oxidized ferredoxin + pyruvate  (intracellular)
   Genes: A605_01885 or A605_03240 or A605_10020
   KEGG R01196

14. ATP:pyruvate 2-O-phosphotransferase (MNXR4545_i), EC 2.7.1.40
   pyruvate + ATP ⇌ H(+) + ADP + phosphoenolpyruvate  (intracellular)
   Genes: A605_09135 or A605_13255 or A605_10980 or A605_02640 or A605_02645
   KEGG R00200

15. 2-phospho-D-glycerate hydro-lyase (phosphoenolpyruvate-forming) (MNXR1898_i), EC 4.2.1.11
   H2O + phosphoenolpyruvate ⇌ 2-phospho-D-glycerate  (intracellular)
   Genes: A605_04845
   KEGG R00658

16. 2-Phospho-D-glycerate 2,3-phosphomutase (MNXR4195_i), EC 5.4.2.1, 5.4.2.4
   3-phospho-D-glycerate ⇌ 2-phospho-D-glycerate  (intracellular)
   Genes: A605_01975 or A605_05130 or A605_09970 or A605_10895 or A605_13210
   KEGG R01518

17. ATP:D-fructose-6-phosphate 1-phosphotransferase (MNXR39694_i), EC 2.7.1.11
   H(+) + D-fructofuranose 1,6-bisphosphate(4-) + ADP ⇌ ATP + beta-D-fructofuranose 6-phosphate(2-)  (intracellular)
   Genes: A605_06380 or A605_05030
   KEGG R00756, R04779

18. D-Fructose-1,6-bisphosphate 1-phosphohydrolase (MNXR39683_i), EC 3.1.3.11
   H2O + D-fructofuranose 1,6-bisphosphate(4-) ⇌ beta-D-fructofuranose 6-phosphate(2-) + phosphate  (intracellular)
   Genes: A605_05030 or A605_06380
   KEGG R00762, R04780

19. alpha-D-Glucose 6-phosphate ketol-isomerase (MNXR35757_i), EC 5.3.1.9
   beta-D-fructofuranose 6-phosphate(2-) ⇌ alpha-D-glucose 6-phosphate(2-)  (intracellular)
   Genes: A605_04215
   KEGG R02740

20. alpha-D-Glucose 1-phosphate 1,6-phosphomutase (MNXR34277_i), EC 5.4.2.10, 5.4.2.2, 5.4.2.5, 5.4.2.6, 5.4.2.8
   alpha-D-glucose 6-phosphate(2-) ⇌ alpha-D-glucose 1-phosphate(2-)  (intracellular)
   Genes: A605_11705
   KEGG R00959

21. alpha-D-Glucose 6-phosphate ketol-isomerase (MNXR6501_i), EC 5.1.3.15, 5.3.1.9
   alpha-D-glucose 6-phosphate(2-) ⇌ beta-D-glucose 6-phosphate(2-)  (intracellular)
   Genes: A605_04215 or A605_10710
   KEGG R02739

22. D-glucose-6-phosphate aldose-ketose-isomerase (MNXR31472_i), EC 5.3.1.9
   beta-D-fructofuranose 6-phosphate(2-) ⇌ beta-D-glucose 6-phosphate(2-)  (intracellular)
   Genes: A605_04215
   KEGG R00771, R03321

23. ATP:beta-D-glucose 6-phosphotransferase (MNXR5673_i), EC 2.7.1.1, 2.7.1.2
   H(+) + beta-D-glucose 6-phosphate(2-) + ADP ⇌ beta-D-glucose + ATP  (intracellular)
   Genes: A605_09585 or A605_08245
   KEGG R01600

24. Polyphosphate:D-glucose 6-phosphotransferase (MNXR14975_i), EC 2.7.1.63
   beta-D-glucose + an oligophosphate ⇌ an oligophosphate + beta-D-glucose 6-phosphate(2-)  (intracellular)
   Genes: A605_08245 or A605_09585
   KEGG R02187

25. Polyphosphate:D-glucose 6-phosphotransferase (MNXR14977_i), EC 2.7.1.63
   an oligophosphate + alpha-D-glucose ⇌ an oligophosphate + alpha-D-glucose 6-phosphate(2-)  (intracellular)
   Genes: A605_08245 or A605_09585
   KEGG R02189

26. ATP:alpha-D-glucose 6-phosphotransferase (MNXR14890_i), EC 2.7.1.1, 2.7.1.2
   H(+) + alpha-D-glucose 6-phosphate(2-) + ADP ⇌ ATP + alpha-D-glucose  (intracellular)
   Genes: A605_09585 or A605_08245
   KEGG R01786

27. alpha-D-Glucose 6-phosphate phosphohydrolase (MNXR14892_i), EC 3.1.3.9
   H2O + alpha-D-glucose 6-phosphate(2-) ⇌ phosphate + alpha-D-glucose  (intracellular)
   Genes: A605_08245 or A605_09585
   KEGG R01788

28. ADP:D-glucose 6-phosphotransferase (MNXR18584_i), EC 2.7.1.147
   H(+) + AMP + alpha-D-glucose 6-phosphate(2-) ⇌ ADP + alpha-D-glucose  (intracellular)
   Genes: A605_08245 or A605_09585
   KEGG R09085

29. ADP:D-glucose 6-phosphotransferase (MNXR18585_i), EC 2.7.1.147
   H(+) + AMP + beta-D-glucose 6-phosphate(2-) ⇌ beta-D-glucose + ADP  (intracellular)
   Genes: A605_08245 or A605_09585
   KEGG R09086

30. ADP:D-fructose-6-phosphate 1-phosphotransferase (MNXR39702_i), EC 2.7.1.146
   H(+) + AMP + D-fructofuranose 1,6-bisphosphate(4-) ⇌ ADP + beta-D-fructofuranose 6-phosphate(2-)  (intracellular)
   Genes: A605_05030 or A605_06380
   KEGG R05805, R09084

31. ATP:3-phospho-D-glycerate 1-phosphotransferase (MNXR4189_i), EC 2.7.2.3
   3-phosphonato-D-glyceroyl phosphate(4-) + ADP ⇌ 3-phospho-D-glycerate + ATP  (intracellular)
   Genes: A605_07670
   KEGG R01512

Genes: A605_12565, A605_10020, A605_06465, A605_06470, A605_01885, A605_03240, A605_13260, A605_09135, A605_13255, A605_10980, A605_02640, A605_02645, A605_04845, A605_01975, A605_05130, A605_09970, A605_10895, A605_13210, A605_04695, A605_07675, A605_07665, A605_06380, A605_05030, A605_04215, A605_11705, A605_09585, A605_08245, A605_10710, A605_09670, A605_07670, A605_12990, A605_07660